Chlorocyclohexane and chlorobenzene degradation in an organism or community that the file does not name
Subsystem of 1496.6004.PATRIC.KEGGprot.bhi (csbl/cdifficile_diet_interactions), a genome-scale metabolic model of an organism or community that the file does not name. It holds 7 reactions and 4 genes.
The model file names no subsystems; reactions are grouped by the subsystem or pathway that their identifiers have in BiGG, VMH, KEGG or MetaCyc, so a group may be only a fragment of its pathway.
The model names genes by KEGG entries, such as mgy:MGMSRv2__3679. These are probably homologs, not this organism's own genes.

- trans-4-Carboxymethylenebut-2-en-4-olide + H2O <-> Maleylacetate + H+ in the cytosol. 4-carboxymethylenebut-2-en-4-olide lactonohydrolase (EC 3.1.1.45), encoded by mgy:MGMSRv2__3679 or pla:Plav_2252.
- 4-Carboxymethylenebut-2-en-4-olide + H2O <-> H+ + Maleylacetate in the cytosol. 4-Carboxymethylenebut-2-en-4-olide lactonohydrolase (EC 3.1.1.45), encoded by mgy:MGMSRv2__3679 or pla:Plav_2252.
- 2,5-Dichloro-carboxymethylenebut-2-en-4-olide + H2O -> 2,5-Dichloro-4-oxohex-2-enedioate + H+ in the cytosol. 4-carboxymethylenebut-2-en-4-olide lactonohydrolase (EC 3.1.1.45), encoded by mgy:MGMSRv2__3679 or pla:Plav_2252.
- 2,3,5-Trichlorodienelactone + H2O -> 2,3,5-Trichloromaleylacetate + H+ in the cytosol. 2,3,5-trichlorodienelactone lactonohydrolase (EC 3.1.1.45), encoded by mgy:MGMSRv2__3679 or pla:Plav_2252.
- H2O + Chloroacetic acid <-> Cl- + H+ + Glycolate in the cytosol. Chloroacetic acid halidohydrolase (EC 3.8.1.2, 3.8.1.3), encoded by cdf:CD630_17350.
- 3-Chloro-cis,cis-muconate + H+ <-> Protoanemonin + CO2 + Cl- in the cytosol. rxn03691 (EC 5.5.1.1), encoded by bkw:BkAM31D_16425.
- Protoanemonin + H2O <-> cis-Acetylacrylate + H+ in the cytosol. Protoanemonin lactonohydrolase (EC 3.1.1.45), encoded by mgy:MGMSRv2__3679 or pla:Plav_2252.

Genes: mgy:MGMSRv2__3679, pla:Plav_2252, cdf:CD630_17350, bkw:BkAM31D_16425